Phenylpropanoid biosynthesis in Escherichia coli DEC6E
Subsystem of AGORA2 Escherichia coli DEC6E, a genome-scale metabolic model of Escherichia coli DEC6E, version 2.01. It holds 4 reactions and 2 genes.

1. Coniferyl aldehyde:NADP oxidoreductase
   Coniferaldehyde + H2O + NADP+ <=> Ferulate + 2 H+ + NADPH  (cytosol)
   Genes: WP_001299679.1 or BB92_RS16740

2. Coniferyl aldehyde:NAD oxidoreductase
   Coniferaldehyde + H2O + NAD+ <=> Ferulate + 2 H+ + NADH  (cytosol)
   Genes: WP_001299679.1 or BB92_RS16740

3. sinapoyl aldehyde:NADP oxidoreductase
   H2O + NADP+ + Sinapaldehyde <=> 2 H+ + NADPH + Sinapate  (cytosol)
   Genes: BB92_RS16740 or WP_001299679.1

4. sinapoyl aldehyde:NAD oxidoreductase
   H2O + NAD+ + Sinapaldehyde <=> 2 H+ + NADH + Sinapate  (cytosol)
   Genes: WP_001299679.1 or BB92_RS16740

Genes: WP_001299679.1, BB92_RS16740